One subsystem of 698952.3 (emmamglass/bacterialvaginosis_interactions), a genome-scale metabolic model of Gardnerella vaginalis 0288E: 4 reactions and 4 genes.
The model file names no subsystems; reactions are grouped by the subsystem or pathway that their identifiers have in BiGG, VMH, KEGG or MetaCyc, so a group may be only a fragment of its pathway.
Gene identifiers with a prefix, such as gvg:HMPREF0421_20633, appear to be sequence matches in KEGG and can belong to other species.

1. Pyruvate Formate Lyase, EC 2.3.1.54
   CoA + Pyruvate <=> Formate + Acetyl-CoA  (cytosol)
   Genes: gvg:HMPREF0421_20633

2. NTP:pyruvate O2-phosphotransferase, EC 2.7.1.40
   NTP + Pyruvate <=> NDP + Phosphoenolpyruvate + H+  (cytosol)
   Genes: gvg:HMPREF0421_20976

3. Phosphoenolpyruvate Carboxylase, EC 4.1.1.31
   CO2 + Phosphoenolpyruvate + H2O <=> Oxaloacetate + Phosphate + H+  (cytosol)
   Genes: gvg:HMPREF0421_20155

4. Glyoxalase Ii, EC 3.1.2.6
   (R)-S-Lactoylglutathione + H2O <=> D-Lactate + GSH + H+  (cytosol)
   Genes: hde:HDEF_2129

Genes: gvg:HMPREF0421_20155, gvg:HMPREF0421_20633, gvg:HMPREF0421_20976, hde:HDEF_2129

Subsystem: Pyruvate metabolism